A KEGG organism pathway
Organism: Cutibacterium acnes KCOM 1861 (= ChDC B594) (Prokaryotes > Bacteria > Actinomycetota > Cutibacterium) (part 2 of 2)
The steps and any description are KEGG's general ones. This genome's genes are matched to them by orthology.

Further reactions
* L-Tyrosine <=> 3-(4-Hydroxyphenyl)pyruvate. L-Tyrosine + 2-Oxoglutarate <=> 3-(4-Hydroxyphenyl)pyruvate + L-Glutamate (R00734, EC 2.6.1.9). Catalysed by histidinol-phosphate aminotransferase: RN83_00590, RN83_06135.
* Isopentenyl diphosphate + Geranyl diphosphate <=> 2-cis,6-trans-Farnesyl diphosphate. Geranyl diphosphate + Isopentenyl diphosphate <=> 2-cis,6-trans-Farnesyl diphosphate + Diphosphate (R08528, EC 2.5.1.68). Catalysed by short-chain Z-isoprenyl diphosphate synthase: RN83_03375.
* Dimethylallyl diphosphate <=> tRNA containing 6-isopentenyladenosine. Dimethylallyl diphosphate + tRNA adenine <=> Diphosphate + tRNA containing 6-isopentenyladenosine (R01122, EC 2.5.1.75). Catalysed by tRNA dimethylallyltransferase: RN83_05455.
* Dimethylallyl diphosphate <=> 1-Hydroxy-2-methyl-2-butenyl 4-diphosphate. Dimethylallyl diphosphate + 2 Oxidized ferredoxin + H2O <=> 1-Hydroxy-2-methyl-2-butenyl 4-diphosphate + 2 Reduced ferredoxin + 2 H+ (R08210, EC 1.17.7.4). Catalysed by 4-hydroxy-3-methylbut-2-en-1-yl diphosphate reductase: RN83_03415.
* 2-Oxoglutarate <=> Succinyl-CoA. 2 Reduced ferredoxin + Succinyl-CoA + CO2 + 2 H+ <=> 2 Oxidized ferredoxin + 2-Oxoglutarate + CoA (R01197, EC 1.2.7.11, 1.2.7.3). Catalysed by 2-oxoglutarate/2-oxoacid ferredoxin oxidoreductase subunit alpha: RN83_09820; 2-oxoglutarate/2-oxoacid ferredoxin oxidoreductase subunit beta: RN83_09825.
* 2-Oxoglutarate <=> Succinyl-CoA. 2-Oxoglutarate + CoA + NAD+ <=> Succinyl-CoA + CO2 + NADH + H+ (R08549, EC 1.2.1.105). Catalysed by dihydrolipoyl dehydrogenase: RN83_06520; multifunctional 2-oxoglutarate metabolism enzyme: kgd (RN83_06685).
* L-Glutamate <=> 2-Oxoglutarate. 2 L-Glutamate + NADP+ <=> L-Glutamine + 2-Oxoglutarate + NADPH + H+ (R00114, EC 1.4.1.13). Catalysed by glutamate synthase (NADPH) large chain: RN83_06040; glutamate synthase (NADPH) small chain: gltD (RN83_06045).
* L-Glutamate <=> L-Glutamyl 5-phosphate. ATP + L-Glutamate <=> ADP + L-Glutamyl 5-phosphate (R00239, EC 2.7.2.11). Catalysed by glutamate 5-kinase: RN83_04705.
* L-Glutamate <=> N-Acetyl-L-glutamate. Acetyl-CoA + L-Glutamate <=> CoA + N-Acetyl-L-glutamate (R00259, EC 2.3.1.1). Catalysed by glutamate N-acetyltransferase / amino-acid N-acetyltransferase: RN83_07165.
* N-Acetyl-L-glutamate <=> N-Acetyl-L-glutamate 5-phosphate. ATP + N-Acetyl-L-glutamate <=> ADP + N-Acetyl-L-glutamate 5-phosphate (R02649, EC 2.7.2.8). Catalysed by acetylglutamate kinase: RN83_07160.
* Uroporphyrinogen I <=> Coproporphyrinogen I. Uroporphyrinogen I <=> Coproporphyrinogen I + 4 CO2 (R04972, EC 4.1.1.37). Catalysed by uroporphyrinogen decarboxylase: RN83_02005.
* Coproporphyrinogen III <=> Coproporphyrin III. Coproporphyrinogen III + 3 Oxygen <=> Coproporphyrin III + 3 Hydrogen peroxide (R04178, EC 1.3.3.15). Catalysed by protoporphyrinogen/coproporphyrinogen III oxidase: RN83_02000, RN83_10685.
* Protoporphyrin <=> Magnesium protoporphyrin. ATP + Protoporphyrin + Magnesium cation + H2O <=> ADP + Orthophosphate + Magnesium protoporphyrin + 2 H+ (R03877, EC 6.6.1.1). Catalysed by magnesium chelatase subunit D: RN83_00935, RN83_04515; magnesium chelatase subunit I: RN83_00930, RN83_04510.
* Heme <=> Heme O. Heme + H2O + trans,trans-Farnesyl diphosphate <=> Heme O + Diphosphate (R07411, EC 2.5.1.141). Catalysed by heme o synthase: RN83_08265.
* Heme O <=> Heme A. Heme O + H2O + 2 Acceptor <=> Heme A + 2 Reduced acceptor (R07412, EC 1.17.99.9). Catalysed by heme a synthase: RN83_03765, RN83_08255.
* 3-Phospho-D-glycerate <=> 3-Phospho-D-glyceroyl phosphate. ATP + 3-Phospho-D-glycerate <=> ADP + 3-Phospho-D-glyceroyl phosphate (R01512, EC 2.7.2.3). Catalysed by phosphoglycerate kinase: pgk (RN83_04625).
* 3-Phospho-D-glycerate <=> 3-Phosphonooxypyruvate. 3-Phospho-D-glycerate + NAD+ <=> 3-Phosphonooxypyruvate + NADH + H+ (R01513, EC 1.1.1.95). Catalysed by D-3-phosphoglycerate dehydrogenase / 2-oxoglutarate reductase: RN83_00260, RN83_06745.
* L-Serine <=> Pyruvate. L-Serine <=> Pyruvate + Ammonia (R00220, EC 4.3.1.17). Catalysed by L-serine dehydratase: RN83_02465.
* L-Serine <=> O-Phospho-L-serine. O-Phospho-L-serine + H2O <=> L-Serine + Orthophosphate (R00582, EC 3.1.3.3). Catalysed by phosphoserine phosphatase: RN83_10555.
* O-Phospho-L-serine <=> 3-Phosphonooxypyruvate. O-Phospho-L-serine + 2-Oxoglutarate <=> 3-Phosphonooxypyruvate + L-Glutamate (R04173, EC 2.6.1.52). Catalysed by phosphoserine aminotransferase: RN83_02915.
* 2-Oxo-5-methylthiopentanoic acid <=> Homomethionine. 2-Oxo-5-methylthiopentanoic acid + L-Amino acid <=> Homomethionine + 2-Oxo acid (R08622, EC 2.6.1.-). Catalysed by branched-chain amino acid aminotransferase: RN83_07285.
* D-Glycerate <=> 2-Phospho-D-glycerate. D-Glycerate + ATP <=> 2-Phospho-D-glycerate + ADP (R08572, EC 2.7.1.165). Catalysed by glycerate 2-kinase: RN83_00120.
* 2-Phospho-D-glycerate <=> Phosphoenolpyruvate. 2-Phospho-D-glycerate <=> Phosphoenolpyruvate + H2O (R00658, EC 4.2.1.11). Catalysed by enolase 1/2/3: eno (RN83_03240).
* 2-Phospho-D-glycerate <=> 3-Phospho-D-glycerate (R01518, EC 5.4.2.11). Catalysed by 2,3-bisphosphoglycerate-dependent phosphoglycerate mutase: gpmA (RN83_02295), RN83_04590; 2,3-bisphosphoglycerate-dependent phosphoglycerate mutase: RN83_02565.
* Ammonia <=> Carbamoyl phosphate. ATP + Ammonia + HCO3- <=> ADP + Carbamoyl phosphate + H2O (R00150, EC 2.7.2.2). Catalysed by carbamate kinase: RN83_03485.
* Ammonia <=> L-Glutamine. L-Glutamine + H2O <=> L-Glutamate + Ammonia (R00256, EC 3.5.1.2, 6.3.5.5). Catalysed by carbamoyl-phosphate synthase large subunit: RN83_05360; carbamoyl-phosphate synthase small subunit: RN83_05355; phosphoribosylformylglycinamidine synthase subunit PurQ / glutaminase: RN83_10250.
* L-Proline <=> (S)-1-Pyrroline-5-carboxylate. L-Proline + NAD+ <=> (S)-1-Pyrroline-5-carboxylate + NADH + H+ (R01248, EC 1.5.1.2). Catalysed by pyrroline-5-carboxylate reductase: RN83_02065.
* L-Proline <=> (S)-1-Pyrroline-5-carboxylate. L-Proline + NADP+ <=> (S)-1-Pyrroline-5-carboxylate + NADPH + H+ (R01251, EC 1.5.1.2). Catalysed by pyrroline-5-carboxylate reductase: RN83_02065.
* L-Proline <=> (S)-1-Pyrroline-5-carboxylate. L-Proline + Quinone <=> (S)-1-Pyrroline-5-carboxylate + Hydroquinone (R01253, EC 1.5.5.2). Catalysed by proline dehydrogenase: RN83_02050; RHH-type transcriptional regulator, proline utilization regulon repressor / proline dehydrogenase / delta 1-pyrroline-5-carboxylate dehydrogenase: RN83_03625.
* ATP + Glycerol <=> ADP + sn-Glycerol 3-phosphate (R00847, EC 2.7.1.30). Catalysed by glycerol kinase: glpK (RN83_00145).
* Links sn-Glycerol 3-phosphate and Glycerol. sn-Glycerol 3-phosphate + H2O <=> Glycerol + Orthophosphate (R00841, EC 3.1.3.21). Catalysed by glycerol-1-phosphatase: RN83_07435.
* Phosphatidate <=> CDP-diacylglycerol. CTP + Phosphatidate <=> Diphosphate + CDP-diacylglycerol (R01799, EC 2.7.7.41). Catalysed by phosphatidate cytidylyltransferase: RN83_08060.
* Phosphatidate <=> 1-Acyl-sn-glycerol 3-phosphate. Phosphatidate + CoA <=> 1-Acyl-sn-glycerol 3-phosphate + Acyl-CoA (R02241, EC 2.3.1.51). Catalysed by 1-acyl-sn-glycerol-3-phosphate acyltransferase: RN83_04180, RN83_07235, RN83_11495.
* ADP <=> ATP. ATP + NDP <=> ADP + Nucleoside triphosphate (R00331, EC 2.7.4.6). Catalysed by nucleoside-diphosphate kinase: RN83_04655.
* L-Glutamate 5-semialdehyde <=> L-Glutamyl 5-phosphate. L-Glutamate 5-semialdehyde + Orthophosphate + NADP+ <=> L-Glutamyl 5-phosphate + NADPH + H+ (R03313, EC 1.2.1.41). Catalysed by glutamate-5-semialdehyde dehydrogenase: proA (RN83_04710).
* N-Acetyl-L-glutamate 5-semialdehyde <=> N-Acetyl-L-glutamate 5-phosphate. N-Acetyl-L-glutamate 5-semialdehyde + Orthophosphate + NADP+ <=> N-Acetyl-L-glutamate 5-phosphate + NADPH + H+ (R03443, EC 1.2.1.38). Catalysed by N-acetyl-gamma-glutamyl-phosphate reductase: RN83_07175.
* sn-Glycerol 3-phosphate <=> Glycerone phosphate. sn-Glycerol 3-phosphate + NAD+ <=> Glycerone phosphate + NADH + H+ (R00842, EC 1.1.1.94). Catalysed by glycerol-3-phosphate dehydrogenase (NAD(P)+): RN83_00200, RN83_00520.
* sn-Glycerol 3-phosphate <=> Glycerone phosphate. sn-Glycerol 3-phosphate + NADP+ <=> Glycerone phosphate + NADPH + H+ (R00844, EC 1.1.1.94). Catalysed by glycerol-3-phosphate dehydrogenase (NAD(P)+): RN83_00200, RN83_00520.
* sn-Glycerol 3-phosphate <=> Glycerone phosphate. sn-Glycerol 3-phosphate + FAD <=> Glycerone phosphate + FADH2 (R00848, EC 1.1.5.3). Catalysed by glycerol-3-phosphate dehydrogenase: RN83_11555; glycerol-3-phosphate dehydrogenase subunit B: RN83_11550; glycerol-3-phosphate dehydrogenase subunit C: RN83_11545.
* D-Ribulose 5-phosphate <=> D-Xylulose 5-phosphate (R01529, EC 5.1.3.1). Catalysed by ribulose-phosphate 3-epimerase: RN83_06370.
* 2-Polyprenyl-6-methoxy-1,4-benzoquinone <=> 2-Polyprenyl-3-methyl-6-methoxy-1,4-benzoquinone. 2-Polyprenyl-6-methoxy-1,4-benzoquinone + S-Adenosyl-L-methionine <=> 2-Polyprenyl-3-methyl-6-methoxy-1,4-benzoquinone + S-Adenosyl-L-homocysteine (R08774). Catalysed by demethylmenaquinone methyltransferase / 2-methoxy-6-polyprenyl-1,4-benzoquinol methylase: RN83_09995.
* D-Fructose 6-phosphate <=> D-Fructose 1,6-bisphosphate. ATP + D-Fructose 6-phosphate <=> ADP + D-Fructose 1,6-bisphosphate (R00756, EC 2.7.1.11). Catalysed by 6-phosphofructokinase 1: RN83_11635; 6-phosphofructokinase 2: RN83_01170; ATP-dependent phosphofructokinase / diphosphate-dependent phosphofructokinase: RN83_00880.
* D-Fructose 1,6-bisphosphate <=> Glycerone phosphate + D-Glyceraldehyde 3-phosphate (R01068, EC 4.1.2.13). Catalysed by fructose-bisphosphate aldolase, class I: RN83_10430; fructose-bisphosphate aldolase, class II: RN83_10370.
* D-Glyceraldehyde 3-phosphate <=> Glycerone phosphate (R01015, EC 5.3.1.1). Catalysed by triosephosphate isomerase (TIM): RN83_04630.
* D-Glyceraldehyde 3-phosphate <=> 3-Phospho-D-glyceroyl phosphate. D-Glyceraldehyde 3-phosphate + Orthophosphate + NAD+ <=> 3-Phospho-D-glyceroyl phosphate + NADH + H+ (R01061, EC 1.2.1.12). Catalysed by glyceraldehyde 3-phosphate dehydrogenase (phosphorylating): RN83_04620.
* D-Glyceraldehyde 3-phosphate + D-Fructose 6-phosphate <=> D-Erythrose 4-phosphate + D-Xylulose 5-phosphate. D-Fructose 6-phosphate + D-Glyceraldehyde 3-phosphate <=> D-Erythrose 4-phosphate + D-Xylulose 5-phosphate (R01067, EC 2.2.1.1). Catalysed by transketolase: RN83_00210.
* D-Glyceraldehyde 3-phosphate + Sedoheptulose 7-phosphate <=> D-Xylulose 5-phosphate + D-Ribose 5-phosphate. Sedoheptulose 7-phosphate + D-Glyceraldehyde 3-phosphate <=> D-Ribose 5-phosphate + D-Xylulose 5-phosphate (R01641, EC 2.2.1.1). Catalysed by transketolase: RN83_00210.
* D-Ribose 5-phosphate <=> 5-Phospho-alpha-D-ribose 1-diphosphate. ATP + D-Ribose 5-phosphate <=> AMP + 5-Phospho-alpha-D-ribose 1-diphosphate (R01049, EC 2.7.6.1). Catalysed by ribose-phosphate pyrophosphokinase: RN83_03185.
* D-Ribose 5-phosphate <=> D-Ribulose 5-phosphate (R01056, EC 5.3.1.6). Catalysed by ribose 5-phosphate isomerase B: RN83_00240, RN83_08390.
* D-Glyceraldehyde 3-phosphate + Sedoheptulose 7-phosphate <=> D-Erythrose 4-phosphate + D-Fructose 6-phosphate. Sedoheptulose 7-phosphate + D-Glyceraldehyde 3-phosphate <=> D-Erythrose 4-phosphate + D-Fructose 6-phosphate (R08575, EC 2.2.1.2). Catalysed by transaldolase: RN83_02760.
* D-Fructose 6-phosphate <=> D-Fructose 1,6-bisphosphate. Diphosphate + D-Fructose 6-phosphate <=> Orthophosphate + D-Fructose 1,6-bisphosphate (R00764, EC 2.7.1.90). Catalysed by diphosphate-dependent phosphofructokinase: RN83_05825; ATP-dependent phosphofructokinase / diphosphate-dependent phosphofructokinase: RN83_00880.
* L-2-Aminoadipate <=> 2-Oxoadipate. L-2-Aminoadipate + 2-Oxoglutarate <=> 2-Oxoadipate + L-Glutamate (R01939, EC 2.6.1.39). Catalysed by 2-aminoadipate transaminase: RN83_00325.
* 2-Oxoadipate <=> Glutaryl-CoA. 2-Oxoadipate + CoA + NAD+ <=> Glutaryl-CoA + CO2 + NADH + H+ (R01933, EC 1.2.1.-). Catalysed by dihydrolipoyl dehydrogenase: RN83_06520.
* Indole <=> L-Tryptophan. L-Serine + Indole <=> L-Tryptophan + H2O (R00674, EC 4.2.1.20). Catalysed by tryptophan synthase alpha chain: RN83_06030; tryptophan synthase beta chain: RN83_06025.
* L-Arginine <=> L-Citrulline. L-Arginine + H2O <=> L-Citrulline + Ammonia (R00552, EC 3.5.3.6). Catalysed by arginine deiminase: RN83_03475.
* Propanoyl-CoA <=> (S)-Methylmalonyl-CoA. ATP + Propanoyl-CoA + HCO3- <=> ADP + Orthophosphate + (S)-Methylmalonyl-CoA (R01859, EC 6.4.1.3). Catalysed by acetyl-CoA/propionyl-CoA/long-chain acyl-CoA carboxylase, biotin carboxylase, biotin carboxyl carrier protein: RN83_08920; propionyl-CoA/long-chain acyl-CoA carboxylase carboxyl transferase subunit: RN83_08870.
* Prephenate <=> 3-(4-Hydroxyphenyl)pyruvate. Prephenate + NAD+ <=> 3-(4-Hydroxyphenyl)pyruvate + CO2 + NADH + H+ (R01728, EC 1.3.1.12). Catalysed by prephenate dehydrogenase: RN83_06420.
* Isocitrate <=> Oxalosuccinate. Isocitrate + NADP+ <=> Oxalosuccinate + NADPH + H+ (R01899, EC 1.1.1.42). Catalysed by isocitrate dehydrogenase: RN83_09015.
* Oxalosuccinate <=> 2-Oxoglutarate. Oxalosuccinate <=> 2-Oxoglutarate + CO2 (R00268, EC 1.1.1.42). Catalysed by isocitrate dehydrogenase: RN83_09015.
* (S)-Malate <=> Fumarate. (S)-Malate <=> Fumarate + H2O (R01082, EC 4.2.1.2). Catalysed by fumarate hydratase, class II: fumC (RN83_00085).
* D-Glucose 1-phosphate <=> alpha-D-Glucose 6-phosphate (R00959, EC 5.4.2.2). Catalysed by phosphoglucomutase: RN83_05895.
* alpha-D-Glucose 6-phosphate <=> beta-D-Glucose 6-phosphate (R02739, EC 5.1.3.15, 5.3.1.9). Catalysed by glucose-6-phosphate 1-epimerase: RN83_10560; glucose-6-phosphate isomerase: RN83_10890.
* beta-D-Glucose 6-phosphate <=> D-Glucono-1,5-lactone 6-phosphate. beta-D-Glucose 6-phosphate + NADP+ <=> D-Glucono-1,5-lactone 6-phosphate + NADPH + H+ (R02736, EC 1.1.1.363, 1.1.1.49). Catalysed by glucose-6-phosphate 1-dehydrogenase: RN83_08270.
* D-Glucono-1,5-lactone 6-phosphate <=> 6-Phospho-D-gluconate. D-Glucono-1,5-lactone 6-phosphate + H2O <=> 6-Phospho-D-gluconate (R02035, EC 3.1.1.31). Catalysed by 6-phosphogluconolactonase: RN83_08280.
* 6-Phospho-D-gluconate <=> D-Ribulose 5-phosphate. 6-Phospho-D-gluconate + NADP+ <=> D-Ribulose 5-phosphate + CO2 + NADPH + H+ (R01528, EC 1.1.1.44). Catalysed by 6-phosphogluconate dehydrogenase: RN83_08420.
* 6-Phospho-D-gluconate <=> D-Ribulose 5-phosphate. 6-Phospho-D-gluconate + NAD+ <=> D-Ribulose 5-phosphate + CO2 + NADH + H+ (R10221, EC 1.1.1.343). Catalysed by 6-phosphogluconate dehydrogenase: RN83_08420.
* beta-D-Glucose 6-phosphate <=> D-Glucono-1,5-lactone 6-phosphate. beta-D-Glucose 6-phosphate + NAD+ <=> D-Glucono-1,5-lactone 6-phosphate + NADH + H+ (R10907, EC 1.1.1.363). Catalysed by glucose-6-phosphate 1-dehydrogenase: RN83_08270.
* alpha-D-Glucose 6-phosphate <=> beta-D-Fructose 6-phosphate (R02740, EC 5.3.1.9). Catalysed by glucose-6-phosphate isomerase: RN83_10890.
* alpha-D-Glucose 6-phosphate <=> D-Fructose 6-phosphate (R13199, EC 5.3.1.9). Catalysed by glucose-6-phosphate isomerase: RN83_10890.
* D-Glucose 1-phosphate <=> D-Glucose 6-phosphate (R08639, EC 5.4.2.2). Catalysed by phosphoglucomutase: RN83_05895.
* D-Glucose 6-phosphate <=> D-Glucose. ATP + D-Glucose <=> ADP + D-Glucose 6-phosphate (R00299, EC 2.7.1.2). Catalysed by glucokinase: RN83_04170.
* D-Gluconic acid <=> 6-Phospho-D-gluconate. ATP + D-Gluconic acid <=> ADP + 6-Phospho-D-gluconate (R01737, EC 2.7.1.12). Catalysed by gluconokinase: RN83_04260.
* D-Glucose 6-phosphate <=> D-Fructose 6-phosphate (R00771, EC 5.3.1.9). Catalysed by glucose-6-phosphate isomerase: RN83_10890.
* myo-Inositol <=> 2,4,6/3,5-Pentahydroxycyclohexanone. myo-Inositol + NAD+ <=> 2,4,6/3,5-Pentahydroxycyclohexanone + NADH + H+ (R01183, EC 1.1.1.18). Catalysed by myo-inositol 2-dehydrogenase / D-chiro-inositol 1-dehydrogenase: RN83_02845.
* Starch <=> D-Glucose 1-phosphate. Starch + Orthophosphate <=> Amylose + D-Glucose 1-phosphate (R02111, EC 2.4.1.1). Catalysed by glycogen phosphorylase: RN83_00810; 4-alpha-glucanotransferase: RN83_08745.
* Starch <=> Maltose + Dextrin. Starch <=> Dextrin + Maltose (R02112, EC 3.2.1.1, 3.2.1.133). Catalysed by cyclomaltodextrinase / maltogenic alpha-amylase / neopullulanase: RN83_03525; maltose alpha-D-glucosyltransferase / alpha-amylase: RN83_05935.
* Maltodextrin <=> Maltose. Maltodextrin + H2O <=> Maltose (R11262, EC 3.2.1.1, 3.2.1.133). Catalysed by cyclomaltodextrinase / maltogenic alpha-amylase / neopullulanase: RN83_03525; maltose alpha-D-glucosyltransferase / alpha-amylase: RN83_05935.
* alpha,alpha-Trehalose <=> D-Glucose. alpha,alpha-Trehalose + Orthophosphate <=> D-Glucose + beta-D-Glucose 1-phosphate (R02727, EC 2.4.1.64). Catalysed by alpha,alpha-trehalose phosphorylase: RN83_05910.
* L-Homoserine <=> O-Succinyl-L-homoserine. Succinyl-CoA + L-Homoserine <=> CoA + O-Succinyl-L-homoserine (R01777, EC 2.3.1.46). Catalysed by homoserine O-acetyltransferase/O-succinyltransferase: RN83_06475.
* O-Succinyl-L-homoserine <=> Succinate + L-Cystathionine. O-Succinyl-L-homoserine + L-Cysteine <=> L-Cystathionine + Succinate (R03260, EC 2.5.1.48). Catalysed by cystathionine gamma-synthase: RN83_02405.
* Succinate <=> Succinyl-CoA. ATP + Succinate + CoA <=> ADP + Orthophosphate + Succinyl-CoA (R00405, EC 6.2.1.5). Catalysed by succinyl-CoA synthetase alpha subunit: RN83_09095; succinyl-CoA synthetase beta subunit: RN83_09100.
* Succinate <=> Fumarate. Quinone + Succinate <=> Hydroquinone + Fumarate (R02164, EC 1.3.5.1). Catalysed by succinate dehydrogenase flavoprotein subunit: sdhA (RN83_05110), sdhA (RN83_07645); succinate dehydrogenase iron-sulfur subunit: RN83_05115, RN83_07640; succinate dehydrogenase cytochrome b subunit: RN83_05105, RN83_07650.
* Succinate <=> Succinyl-CoA. Succinyl-CoA + Acetate <=> Acetyl-CoA + Succinate (R10343, EC 2.8.3.18). Catalysed by succinyl-CoA:acetate CoA-transferase: RN83_10565.
* Fe-coproporphyrin III <=> Coproporphyrin III. Fe-coproporphyrin III + 2 H+ <=> Coproporphyrin III + Fe2+ (R11329, EC 4.99.1.9). Catalysed by protoporphyrin/coproporphyrin ferrochelatase: RN83_02015.
* Aminofructose 6-phosphate <=> Iminoerythrose 4-phosphate. Aminofructose 6-phosphate + D-Ribose 5-phosphate <=> Iminoerythrose 4-phosphate + Sedoheptulose 7-phosphate (R06590, EC 2.2.1.1). Catalysed by transketolase: RN83_00210.
* AMP <=> ADP. ATP + AMP <=> 2 ADP (R00127, EC 2.7.4.3). Catalysed by adenylate kinase: RN83_09465.
* IMP <=> 1-(5'-Phosphoribosyl)-5-formamido-4-imidazolecarboxamide. IMP + H2O <=> 1-(5'-Phosphoribosyl)-5-formamido-4-imidazolecarboxamide (R01127, EC 3.5.4.10). Catalysed by phosphoribosylaminoimidazolecarboxamide formyltransferase / IMP cyclohydrolase: purH (RN83_09060).
* IMP <=> Xanthosine 5'-phosphate. IMP + NAD+ + H2O <=> Xanthosine 5'-phosphate + NADH + H+ (R01130, EC 1.1.1.205). Catalysed by IMP dehydrogenase: RN83_09160, RN83_09165.
* Xanthosine 5'-phosphate <=> Xanthine. Xanthosine 5'-phosphate + Diphosphate <=> Xanthine + 5-Phospho-alpha-D-ribose 1-diphosphate (R02142, EC 2.4.2.8). Catalysed by hypoxanthine phosphoribosyltransferase: RN83_01780.
* Xanthosine 5'-phosphate <=> Xanthosine. Xanthosine 5'-phosphate + H2O <=> Xanthosine + Orthophosphate (R02719, EC 3.1.3.5). Catalysed by 5'-nucleotidase: RN83_10695; 5'-nucleotidase: RN83_10070.
* Xanthosine <=> Xanthine. Xanthosine + H2O <=> Xanthine + D-Ribose (R02143, EC 3.2.2.1). Catalysed by purine nucleosidase: RN83_10600.
* Xanthosine <=> Xanthine. Xanthosine + Orthophosphate <=> Xanthine + alpha-D-Ribose 1-phosphate (R02297, EC 2.4.2.1). Catalysed by purine-nucleoside phosphorylase: RN83_08935.
* L-Asparagine <=> L-Aspartate. L-Asparagine + H2O <=> L-Aspartate + Ammonia (R00485, EC 3.5.1.1). Catalysed by L-asparaginase: RN83_02310; L-asparaginase / beta-aspartyl-peptidase: RN83_10790.
* (S)-Lactate <=> Pyruvate. (S)-Lactate + NAD+ <=> Pyruvate + NADH + H+ (R00703, EC 1.1.1.27). Catalysed by L-lactate dehydrogenase: RN83_00470, RN83_04805, RN83_10060.
* Ethanol <=> Acetaldehyde. Ethanol + NADP+ <=> Acetaldehyde + NADPH + H+ (R00746, EC 1.1.1.2). Catalysed by alcohol dehydrogenase (NADP+): RN83_05740.
* 5-Phosphoribosylamine <=> 5-Phospho-alpha-D-ribose 1-diphosphate. 5-Phosphoribosylamine + Diphosphate + L-Glutamate <=> L-Glutamine + 5-Phospho-alpha-D-ribose 1-diphosphate + H2O (R01072, EC 2.4.2.14). Catalysed by amidophosphoribosyltransferase: RN83_10150.
* L-Leucine <=> 4-Methyl-2-oxopentanoate. L-Leucine + 2-Oxoglutarate <=> 4-Methyl-2-oxopentanoate + L-Glutamate (R01090, EC 2.6.1.42). Catalysed by branched-chain amino acid aminotransferase: RN83_07285.
* alpha-D-Glucose <=> beta-D-Glucose (R01602, EC 5.1.3.3). Catalysed by aldose 1-epimerase: RN83_05435.
* beta-D-Glucose <=> beta-D-Glucose 6-phosphate. ATP + beta-D-Glucose <=> ADP + beta-D-Glucose 6-phosphate (R01600, EC 2.7.1.2). Catalysed by glucokinase: RN83_04170.
* beta-D-Glucose <=> beta-D-Glucose 6-phosphate. Polyphosphate + beta-D-Glucose <=> Polyphosphate + beta-D-Glucose 6-phosphate (R02187, EC 2.7.1.63). Catalysed by polyphosphate glucokinase: RN83_10850.
* Apo-[acyl-carrier protein] <=> Acyl-carrier protein. CoA + Apo-[acyl-carrier protein] <=> Adenosine 3',5'-bisphosphate + Acyl-carrier protein (R01625, EC 2.7.8.7). Catalysed by holo-[acyl-carrier protein] synthase: RN83_09285.
* alpha-D-Glucose <=> alpha-D-Glucose 6-phosphate. ATP + alpha-D-Glucose <=> ADP + alpha-D-Glucose 6-phosphate (R01786, EC 2.7.1.2). Catalysed by glucokinase: RN83_04170.
* alpha-D-Glucose <=> alpha-D-Glucose 6-phosphate. Polyphosphate + alpha-D-Glucose <=> Polyphosphate + alpha-D-Glucose 6-phosphate (R02189, EC 2.7.1.63). Catalysed by polyphosphate glucokinase: RN83_10850.
* N-Acetylornithine <=> N-Acetyl-L-glutamate 5-semialdehyde. N-Acetylornithine + 2-Oxoglutarate <=> N-Acetyl-L-glutamate 5-semialdehyde + L-Glutamate (R02283, EC 2.6.1.11). Catalysed by acetylornithine/N-succinyldiaminopimelate aminotransferase: argD (RN83_07155).
* Bilirubin beta-diglucuronide <=> D-Urobilinogen. Bilirubin beta-diglucuronide + 2 H2O + 3 Reduced acceptor <=> D-Urobilinogen + 2 D-Glucuronate + 3 Acceptor (R04979, EC 3.2.1.31). Catalysed by beta-glucuronidase: RN83_00310.
* Prunasin <=> Mandelonitrile. Prunasin + H2O <=> Mandelonitrile + D-Glucose (R02558, EC 3.2.1.21). Catalysed by beta-glucosidase: RN83_05320.
* Prunasin <=> Amygdalin. Prunasin + D-Glucose <=> Amygdalin + H2O (R02985, EC 3.2.1.21). Catalysed by beta-glucosidase: RN83_05320.
* Links (S)-2-Methylbutanoyl-CoA and CoA. (S)-2-Methylbutanoyl-CoA + Enzyme N6-(dihydrolipoyl)lysine <=> CoA + [Dihydrolipoyllysine-residue (2-methylpropanoyl)transferase] S-(2-methylbutanoyl)dihydrolipoyllysine (R03174, EC 2.3.1.168). Catalysed by 2-oxoisovalerate dehydrogenase E2 component (dihydrolipoyl transacylase): RN83_10670.
* 5-Phosphoribosylamine <=> 5'-Phosphoribosylglycinamide. ATP + 5-Phosphoribosylamine + Glycine <=> ADP + Orthophosphate + 5'-Phosphoribosylglycinamide (R04144, EC 6.3.4.13). Catalysed by phosphoribosylamine---glycine ligase: RN83_10280.
* 5'-Phosphoribosylglycinamide <=> 5'-Phosphoribosyl-N-formylglycinamide. 10-Formyltetrahydrofolate + 5'-Phosphoribosylglycinamide <=> Tetrahydrofolate + 5'-Phosphoribosyl-N-formylglycinamide (R04325, EC 2.1.2.2). Catalysed by phosphoribosylglycinamide formyltransferase 1: RN83_09065.
* 5'-Phosphoribosyl-N-formylglycinamide <=> 2-(Formamido)-N1-(5'-phosphoribosyl)acetamidine. ATP + 5'-Phosphoribosyl-N-formylglycinamide + L-Glutamine + H2O <=> ADP + Orthophosphate + 2-(Formamido)-N1-(5'-phosphoribosyl)acetamidine + L-Glutamate (R04463, EC 6.3.5.3). Catalysed by phosphoribosylformylglycinamidine synthase subunit PurS: RN83_10255; phosphoribosylformylglycinamidine synthase subunit PurQ / glutaminase: RN83_10250; phosphoribosylformylglycinamidine synthase subunit PurL: RN83_10185.
* 2-(Formamido)-N1-(5'-phosphoribosyl)acetamidine <=> Aminoimidazole ribotide. ATP + 2-(Formamido)-N1-(5'-phosphoribosyl)acetamidine <=> ADP + Orthophosphate + Aminoimidazole ribotide (R04208, EC 6.3.3.1). Catalysed by phosphoribosylformylglycinamidine cyclo-ligase: RN83_10145.
* Aminoimidazole ribotide <=> 5-Carboxyamino-1-(5-phospho-D-ribosyl)imidazole. ATP + Aminoimidazole ribotide + HCO3- <=> ADP + Orthophosphate + 5-Carboxyamino-1-(5-phospho-D-ribosyl)imidazole (R07404, EC 6.3.4.18). Catalysed by 5-(carboxyamino)imidazole ribonucleotide synthase: RN83_08845.
* 5-Carboxyamino-1-(5-phospho-D-ribosyl)imidazole <=> 1-(5-Phospho-D-ribosyl)-5-amino-4-imidazolecarboxylate (R07405, EC 5.4.99.18). Catalysed by 5-(carboxyamino)imidazole ribonucleotide mutase: RN83_08840.
* 1-(5-Phospho-D-ribosyl)-5-amino-4-imidazolecarboxylate <=> 1-(5'-Phosphoribosyl)-5-amino-4-(N-succinocarboxamide)-imidazole. ATP + 1-(5-Phospho-D-ribosyl)-5-amino-4-imidazolecarboxylate + L-Aspartate <=> ADP + Orthophosphate + 1-(5'-Phosphoribosyl)-5-amino-4-(N-succinocarboxamide)-imidazole (R04591, EC 6.3.2.6). Catalysed by phosphoribosylaminoimidazole-succinocarboxamide synthase: RN83_10255.
* 1-(5'-Phosphoribosyl)-5-amino-4-(N-succinocarboxamide)-imidazole <=> 1-(5'-Phosphoribosyl)-5-amino-4-imidazolecarboxamide. 1-(5'-Phosphoribosyl)-5-amino-4-(N-succinocarboxamide)-imidazole <=> Fumarate + 1-(5'-Phosphoribosyl)-5-amino-4-imidazolecarboxamide (R04559, EC 4.3.2.2). Catalysed by adenylosuccinate lyase: RN83_10275.
* 1-(5'-Phosphoribosyl)-5-amino-4-imidazolecarboxamide <=> 1-(5'-Phosphoribosyl)-5-formamido-4-imidazolecarboxamide. 10-Formyltetrahydrofolate + 1-(5'-Phosphoribosyl)-5-amino-4-imidazolecarboxamide <=> Tetrahydrofolate + 1-(5'-Phosphoribosyl)-5-formamido-4-imidazolecarboxamide (R04560, EC 2.1.2.3). Catalysed by phosphoribosylaminoimidazolecarboxamide formyltransferase / IMP cyclohydrolase: purH.
* 2-Octaprenyl-6-methoxy-1,4-benzoquinone <=> 2-Octaprenyl-3-methyl-6-methoxy-1,4-benzoquinone. 2-Octaprenyl-6-methoxy-1,4-benzoquinone + S-Adenosyl-L-methionine <=> 2-Octaprenyl-3-methyl-6-methoxy-1,4-benzoquinone + S-Adenosyl-L-homocysteine (R04990). Catalysed by demethylmenaquinone methyltransferase / 2-methoxy-6-polyprenyl-1,4-benzoquinol methylase: RN83_09995.
* Very-long-chain acyl-CoA <=> Very-long-chain alpha-carboxyacyl-CoA. ATP + Very-long-chain acyl-CoA + HCO3- <=> ADP + Orthophosphate + Very-long-chain alpha-carboxyacyl-CoA (R13256, EC 6.4.1.-). Catalysed by acetyl-CoA/propionyl-CoA/long-chain acyl-CoA carboxylase, biotin carboxylase, biotin carboxyl carrier protein: RN83_08920; propionyl-CoA/long-chain acyl-CoA carboxylase carboxyl transferase subunit: RN83_08870.
* Links Very-long-chain acyl-[acyl-carrier protein] and Very-long-chain trans-2-enoyl-[acyl-carrier protein]. Very-long-chain acyl-[acyl-carrier protein] + NAD+ <=> Very-long-chain trans-2-enoyl-[acyl-carrier protein] + NADH + H+ (R13265, EC 1.3.1.118). Catalysed by meromycolic acid enoyl-[acyl-carrier protein] reductase: RN83_08130.
* Links Sinigrin and Sinigrin-6-phosphate. Sinigrin + Protein N(pi)-phospho-L-histidine <=> Sinigrin-6-phosphate + Protein histidine (R13791, EC 2.7.1.-). Catalysed by beta-glucoside PTS system EIICBA component: RN83_05915.
* UDP-glucose <=> D-Glucose 1-phosphate. UTP + D-Glucose 1-phosphate <=> Diphosphate + UDP-glucose (R00289, EC 2.7.7.9). Catalysed by UTP--glucose-1-phosphate uridylyltransferase: RN83_02950.
* Sucrose <=> D-Fructose. Sucrose + H2O <=> D-Fructose + D-Glucose (R00801, EC 3.2.1.20). Catalysed by alpha-glucosidase: RN83_08425.
* UDP-glucose <=> alpha,alpha'-Trehalose 6-phosphate. UDP-glucose + alpha-D-Glucose 6-phosphate <=> UDP + alpha,alpha'-Trehalose 6-phosphate (R02737, EC 2.4.1.15). Catalysed by trehalose 6-phosphate synthase: RN83_05165.
* alpha,alpha'-Trehalose 6-phosphate <=> alpha,alpha-Trehalose. alpha,alpha'-Trehalose 6-phosphate + H2O <=> alpha,alpha-Trehalose + Orthophosphate (R02778, EC 3.1.3.12). Catalysed by trehalose 6-phosphate phosphatase: RN83_05170.
* (S)-3-Methyl-2-oxopentanoic acid + Enzyme N6-(lipoyl)lysine <=> [Dihydrolipoyllysine-residue (2-methylpropanoyl)transferase] S-(2-methylbutanoyl)dihydrolipoyllysine + CO2 (R04225, EC 1.2.4.4). Catalysed by 2-oxoisovalerate dehydrogenase E1 component subunit alpha: RN83_10680; 2-oxoisovalerate dehydrogenase E1 component subunit beta: RN83_10675.
* Enzyme N6-(dihydrolipoyl)lysine + NAD+ <=> Enzyme N6-(lipoyl)lysine + NADH + H+ (R07618, EC 1.8.1.4). Catalysed by dihydrolipoyl dehydrogenase: RN83_06520.
* Long-chain acyl-[acyl-carrier protein] + NAD+ <=> Long-chain trans-2-enoyl-[acyl-carrier protein] + NADH + H+ (R13261, EC 1.3.1.118). Catalysed by meromycolic acid enoyl-[acyl-carrier protein] reductase: RN83_08130.
* Sinigrin-6-phosphate + H2O <=> Allyl isothiocyanate + Sulfate + D-Glucose 6-phosphate (R13792, EC 3.2.1.86). Catalysed by 6-phospho-beta-glucosidase: RN83_06095.

Other genes on the map
* RN83_10540: pyruvate phosphate dikinase [K01006; EC 2.7.9.1]

The pathway described above: Biosynthesis of secondary metabolites - Cutibacterium acnes KCOM 1861 (= ChDC B594)
KEGG pathway cacn01110

Modules complete in this genome
* Cysteine biosynthesis, serine => cysteine (M00021)
* C10-C20 isoprenoid biosynthesis, bacteria (M00364)
* C10-C20 isoprenoid biosynthesis, archaea (M00365)
* Histidine biosynthesis, PRPP => histidine (M00026)
* Threonine biosynthesis, aspartate => homoserine => threonine (M00018)
* C5 isoprenoid biosynthesis, non-mevalonate pathway (M00096)

Related pathways
* Glycolysis / Gluconeogenesis; Citrate cycle (TCA cycle); Pentose phosphate pathway; Ascorbate and aldarate metabolism; Ubiquinone and other terpenoid-quinone biosynthesis; Arginine biosynthesis; Purine metabolism; Alanine, aspartate and glutamate metabolism; Glycine, serine and threonine metabolism; Monobactam biosynthesis; Cysteine and methionine metabolism; Valine, leucine and isoleucine degradation; Valine, leucine and isoleucine biosynthesis; Lysine biosynthesis; Carbapenem biosynthesis; Histidine metabolism; Tryptophan metabolism; Phenylalanine, tyrosine and tryptophan biosynthesis; Novobiocin biosynthesis; Cyanoamino acid metabolism; Starch and sucrose metabolism; Streptomycin biosynthesis; Glycerophospholipid metabolism; Glyoxylate and dicarboxylate metabolism; Butanoate metabolism; Riboflavin metabolism; Pantothenate and CoA biosynthesis; Porphyrin metabolism; Terpenoid backbone biosynthesis; Biosynthesis of various plant secondary metabolites
